Glycerophospholipid metabolism in Escherichia coli str. K-12 substr. MG1655 (part 1 of 2)
Subsystem of model_glucose_xylose (bioasp/seed2lp), a genome-scale metabolic model of Escherichia coli str. K-12 substr. MG1655. It holds 248 reactions and 26 genes.
The model file names no subsystems; reactions are grouped by the subsystem or pathway that their identifiers have in BiGG, VMH, KEGG or MetaCyc, so a group may be only a fragment of its pathway.

1. Acyl-(acyl carrier protein):phosphate acyltransferase (C12:0)
   Dodecanoyl-ACP (n-C12:0ACP) + H+ + Phosphate => Acyl carrier protein + Dodecanoly-phosphate (n-C12:0)  (cytosol)
   Genes: acpP [b1094] and plsX [b1090]

2. Acyl-phosphate:glycerol-3-phosphate acyltransferase (C12:0)
   Dodecanoly-phosphate (n-C12:0) + Glycerol 3-phosphate => 1-dodecanoyl-sn-glycerol 3-phosphate + H+ + Phosphate  (cytosol)
   Genes: plsY [b3059]

3. 1-tetradecanoyl-sn-glycerol 3-phosphate O-acyltransferase (n-C12:0), EC 2.3.1.51
   1-dodecanoyl-sn-glycerol 3-phosphate + Dodecanoyl-ACP (n-C12:0ACP) => Acyl carrier protein + 1,2-didodecanoyl-sn-glycerol 3-phosphate  (cytosol)
   Genes: plsC [b3018]

4. CDP-diacylglycerol synthetase (n-C12:0), EC 2.7.7.41
   CTP + H+ + 1,2-didodecanoyl-sn-glycerol 3-phosphate => CDP-1,2-didodecanoylglycerol + Diphosphate  (cytosol)
   Genes: cdsA [b0175]

5. CDP-Diacylglycerol pyrophostatase (n-C12:0), EC 3.6.1.26
   CDP-1,2-didodecanoylglycerol + H2O => CMP + 2 H+ + 1,2-didodecanoyl-sn-glycerol 3-phosphate  (cytosol)
   Genes: cdh [b3918]

6. Phosphatidate phosphatase (n-C12:0)
   H2O + 1,2-didodecanoyl-sn-glycerol 3-phosphate => 1,2-Diacyl-sn-glycerol (didodecanoyl, n-C12:0) + Phosphate  (cytosol)
   Genes: pgpB [b1278]

7. Diacylglycerol kinase (n-C12:0)
   1,2-Diacyl-sn-glycerol (didodecanoyl, n-C12:0) + ATP => ADP + H+ + 1,2-didodecanoyl-sn-glycerol 3-phosphate  (cytosol)
   Genes: dgkA [b4042]

8. Phosphatidylglycerol synthase (n-C12:0), EC 2.7.8.5
   CDP-1,2-didodecanoylglycerol + Glycerol 3-phosphate => CMP + H+ + Phosphatidylglycerophosphate (didodecanoyl, n-C12:0)  (cytosol)
   Genes: pgsA [b1912]

9. Phosphatidylglycerol phosphate phosphatase (n-C14:0), EC 3.1.3.27
   H2O + Phosphatidylglycerophosphate (didodecanoyl, n-C12:0) => Phosphatidylglycerol (didodecanoyl, n-C12:0) + Phosphate  (cytosol)
   Genes: pgpB [b1278] or pgpA [b0418]

10. Lysophospholipase L2 (acyltransferase, 2-acyl-glycerophosphoethanolamine, n-C12:0)
   2-Acyl-sn-glycero-3-phosphoethanolamine (n-C12:0) + Phosphatidylglycerol (didodecanoyl, n-C12:0) => Acyl phosphatidylglycerol (n-C12:0) + Sn-Glycero-3-phosphoethanolamine  (cytosol)
   Genes: pldB [b3825]

11. Glycerophosphodiester phosphodiesterase (Glycerophosphoethanolamine), EC 3.1.4.46, 3.1.4.2
   Sn-Glycero-3-phosphoethanolamine + H2O => Ethanolamine + Glycerol 3-phosphate + H+  (cytosol)
   Genes: ugpQ [b3449]

12. Acyl-phosphate:glycerol-3-phosphate acyltransferase (C14:0)
   Glycerol 3-phosphate + Tetradecanoyl-phosphate (n-C14:0) => 1-tetradecanoyl-sn-glycerol 3-phosphate + H+ + Phosphate  (cytosol)
   Genes: plsY [b3059]

13. 1-tetradecanoyl-sn-glycerol 3-phosphate O-acyltransferase (n-C14:0), EC 2.3.1.51
   1-tetradecanoyl-sn-glycerol 3-phosphate + Myristoyl-ACP (n-C14:0ACP) => Acyl carrier protein + 1,2-ditetradecanoyl-sn-glycerol 3-phosphate  (cytosol)
   Genes: plsC [b3018]

14. CDP-diacylglycerol synthetase (n-C14:0), EC 2.7.7.41
   CTP + H+ + 1,2-ditetradecanoyl-sn-glycerol 3-phosphate => CDP-1,2-ditetradecanoylglycerol + Diphosphate  (cytosol)
   Genes: cdsA [b0175]

15. CDP-Diacylglycerol pyrophostatase (n-C14:0), EC 3.6.1.26
   CDP-1,2-ditetradecanoylglycerol + H2O => CMP + 2 H+ + 1,2-ditetradecanoyl-sn-glycerol 3-phosphate  (cytosol)
   Genes: cdh [b3918]

16. Phosphatidate phosphatase (n-C14:0)
   H2O + 1,2-ditetradecanoyl-sn-glycerol 3-phosphate => 1,2-Diacyl-sn-glycerol (ditetradecanoyl, n-C14:0) + Phosphate  (cytosol)
   Genes: pgpB [b1278]

17. Diacylglycerol kinase (n-C14:0)
   1,2-Diacyl-sn-glycerol (ditetradecanoyl, n-C14:0) + ATP => ADP + H+ + 1,2-ditetradecanoyl-sn-glycerol 3-phosphate  (cytosol)
   Genes: dgkA [b4042]

18. Phosphatidylglycerol synthase (n-C14:0)
   CDP-1,2-ditetradecanoylglycerol + Glycerol 3-phosphate => CMP + H+ + Phosphatidylglycerophosphate (ditetradecanoyl, n-C14:0)  (cytosol)
   Genes: pgsA [b1912]

19. Phosphatidylglycerol phosphate phosphatase (n-C14:0)
   H2O + Phosphatidylglycerophosphate (ditetradecanoyl, n-C14:0) => Phosphatidylglycerol (ditetradecanoyl, n-C14:0) + Phosphate  (cytosol)
   Genes: pgpB [b1278] or pgpA [b0418]

20. Lysophospholipase L2 (acyltransferase, 2-acyl-glycerophosphoethanolamine, n-C14:0)
   2-Acyl-sn-glycero-3-phosphoethanolamine (n-C14:0) + Phosphatidylglycerol (ditetradecanoyl, n-C14:0) => Acyl phosphatidylglycerol (n-C14:0) + Sn-Glycero-3-phosphoethanolamine  (cytosol)
   Genes: pldB [b3825]

21. Lysophospholipase L2 (acyltransferase, 2-acyl-glycerophosphoglycerol, n-C14:0)
   2-Acyl-sn-glycero-3-phosphoglycerol (n-C14:0) + Phosphatidylglycerol (ditetradecanoyl, n-C14:0) => Acyl phosphatidylglycerol (n-C14:0) + Glycerophosphoglycerol  (cytosol)
   Genes: pldB [b3825]

22. Glycerophosphodiester phosphodiesterase (Glycerophosphoglycerol), EC 3.1.4.46
   Glycerophosphoglycerol + H2O => Glycerol 3-phosphate + Glycerol + H+  (cytosol)
   Genes: ugpQ [b3449]

23. Acyl-phosphate:glycerol-3-phosphate acyltransferase (C14:1)
   Glycerol 3-phosphate + Tetradecanoyl-phosphate (n-C14:1) => 1-tetradec-7-enoyl-sn-glycerol 3-phosphate + H+ + Phosphate  (cytosol)
   Genes: plsY [b3059]

24. 1-tetradec-7-enoyl-sn-glycerol 3-phosphate O-acyltransferase (n-C14:1), EC 2.3.1.51
   1-tetradec-7-enoyl-sn-glycerol 3-phosphate + Cis-tetradec-7-enoyl-[acyl-carrier protein] (n-C14:1) => Acyl carrier protein + 1,2-ditetradec-7-enoyl-sn-glycerol 3-phosphate  (cytosol)
   Genes: plsC [b3018]

25. CDP-diacylglycerol synthetase (n-C14:1), EC 2.7.7.41
   CTP + H+ + 1,2-ditetradec-7-enoyl-sn-glycerol 3-phosphate => CDP-1,2-ditetradec-7-enoylglycerol + Diphosphate  (cytosol)
   Genes: cdsA [b0175]

26. CDP-Diacylglycerol pyrophostatase (n-C14:1), EC 3.6.1.26
   CDP-1,2-ditetradec-7-enoylglycerol + H2O => CMP + 2 H+ + 1,2-ditetradec-7-enoyl-sn-glycerol 3-phosphate  (cytosol)
   Genes: cdh [b3918]

27. Phosphatidate phosphatase (n-C14:1)
   H2O + 1,2-ditetradec-7-enoyl-sn-glycerol 3-phosphate => 1,2-Diacyl-sn-glycerol (ditetradec-7-enoyl, n-C14:1) + Phosphate  (cytosol)
   Genes: pgpB [b1278]

28. Diacylglycerol kinase (n-C14:1)
   1,2-Diacyl-sn-glycerol (ditetradec-7-enoyl, n-C14:1) + ATP => ADP + H+ + 1,2-ditetradec-7-enoyl-sn-glycerol 3-phosphate  (cytosol)
   Genes: dgkA [b4042]

29. Phosphatidylglycerol synthase (n-C14:1)
   CDP-1,2-ditetradec-7-enoylglycerol + Glycerol 3-phosphate => CMP + H+ + Phosphatidylglycerophosphate (ditetradec-7-enoyl, n-C14:1)  (cytosol)
   Genes: pgsA [b1912]

30. Phosphatidylglycerol phosphate phosphatase (n-C14:1)
   H2O + Phosphatidylglycerophosphate (ditetradec-7-enoyl, n-C14:1) => Phosphatidylglycerol (ditetradec-7-enoyl, n-C14:1) + Phosphate  (cytosol)
   Genes: pgpB [b1278] or pgpA [b0418]

31. Lysophospholipase L2 (acyltransferase, 2-acyl-glycerophosphoethanolamine, n-C14:1)
   2-Acyl-sn-glycero-3-phosphoethanolamine (n-C14:1) + Phosphatidylglycerol (ditetradec-7-enoyl, n-C14:1) => Acyl phosphatidylglycerol (n-C14:1) + Sn-Glycero-3-phosphoethanolamine  (cytosol)
   Genes: pldB [b3825]

32. Lysophospholipase L2 (acyltransferase, 2-acyl-glycerophosphoglycerol, n-C14:1)
   2-Acyl-sn-glycero-3-phosphoglycerol (n-C14:1) + Phosphatidylglycerol (ditetradec-7-enoyl, n-C14:1) => Acyl phosphatidylglycerol (n-C14:1) + Glycerophosphoglycerol  (cytosol)
   Genes: pldB [b3825]

33. Phosphatidylserine syntase (n-C14:1)
   CDP-1,2-ditetradec-7-enoylglycerol + L-Serine => CMP + H+ + Phosphatidylserine (ditetradec-7-enoyl, n-C14:1)  (cytosol)
   Genes: pssA [b2585]

34. Phosphatidylserine decarboxylase (n-C14:1)
   H+ + Phosphatidylserine (ditetradec-7-enoyl, n-C14:1) => CO2 + Phosphatidylethanolamine (ditetradec-7-enoyl, n-C14:1)  (cytosol)
   Genes: psd [b4160]

35. Acyl-phosphate:glycerol-3-phosphate acyltransferase (C16:0)
   Glycerol 3-phosphate + Hexadecanoyl-phosphate (n-C16:0) => 1-hexadecanoyl-sn-glycerol 3-phosphate + H+ + Phosphate  (cytosol)
   Genes: plsY [b3059]

36. 1-hexadecanoyl-sn-glycerol 3-phosphate O-acyltransferase (n-C16:0), EC 2.3.1.51
   1-hexadecanoyl-sn-glycerol 3-phosphate + Palmitoyl-ACP (n-C16:0ACP) => Acyl carrier protein + 1,2-dihexadecanoyl-sn-glycerol 3-phosphate  (cytosol)
   Genes: plsC [b3018]

37. CDP-diacylglycerol synthetase (n-C16:0), EC 2.7.7.41
   CTP + H+ + 1,2-dihexadecanoyl-sn-glycerol 3-phosphate => CDP-1,2-dihexadecanoylglycerol + Diphosphate  (cytosol)
   Genes: cdsA [b0175]

38. CDP-Diacylglycerol pyrophostatase (n-C16:0), EC 3.6.1.26
   CDP-1,2-dihexadecanoylglycerol + H2O => CMP + 2 H+ + 1,2-dihexadecanoyl-sn-glycerol 3-phosphate  (cytosol)
   Genes: cdh [b3918]

39. Phosphatidate phosphatase (n-C16:0), EC 3.1.3.4
   H2O + 1,2-dihexadecanoyl-sn-glycerol 3-phosphate => 1,2-Diacyl-sn-glycerol (dihexadecanoyl, n-C16:0) + Phosphate  (cytosol)
   Genes: pgpB [b1278]

40. Diacylglycerol kinase (n-C16:0), EC 2.7.1.107
   1,2-Diacyl-sn-glycerol (dihexadecanoyl, n-C16:0) + ATP => ADP + H+ + 1,2-dihexadecanoyl-sn-glycerol 3-phosphate  (cytosol)
   Genes: dgkA [b4042]

41. Phosphatidylglycerol synthase (n-C16:0), EC 2.7.8.5
   CDP-1,2-dihexadecanoylglycerol + Glycerol 3-phosphate => CMP + H+ + Phosphatidylglycerophosphate (dihexadecanoyl, n-C16:0)  (cytosol)
   Genes: pgsA [b1912]

42. Phosphatidylglycerol phosphate phosphatase (n-C16:0), EC 3.1.3.27
   H2O + Phosphatidylglycerophosphate (dihexadecanoyl, n-C16:0) => Phosphatidylglycerol (dihexadecanoyl, n-C16:0) + Phosphate  (cytosol)
   Genes: pgpA [b0418] or pgpB [b1278]

43. Lysophospholipase L2 (acyltransferase, 2-acyl-glycerophosphoethanolamine, n-C16:0)
   2-Acyl-sn-glycero-3-phosphoethanolamine (n-C16:0) + Phosphatidylglycerol (dihexadecanoyl, n-C16:0) => Acyl phosphatidylglycerol (n-C16:0) + Sn-Glycero-3-phosphoethanolamine  (cytosol)
   Genes: pldB [b3825]

44. Lysophospholipase L2 (acyltransferase, 2-acyl-glycerophosphoglycerol, n-C16:0)
   2-Acyl-sn-glycero-3-phosphoglycerol (n-C16:0) + Phosphatidylglycerol (dihexadecanoyl, n-C16:0) => Acyl phosphatidylglycerol (n-C16:0) + Glycerophosphoglycerol  (cytosol)
   Genes: pldB [b3825]

45. Phosphatidylserine syntase (n-C16:0), EC 2.7.8.8
   CDP-1,2-dihexadecanoylglycerol + L-Serine => CMP + H+ + Phosphatidylserine (dihexadecanoyl, n-C16:0)  (cytosol)
   Genes: pssA [b2585]

46. Phosphatidylserine decarboxylase (n-C16:0), EC 4.1.1.65
   H+ + Phosphatidylserine (dihexadecanoyl, n-C16:0) => CO2 + Phosphatidylethanolamine (dihexadecanoyl, n-C16:0)  (cytosol)
   Genes: psd [b4160]

47. Acyl-phosphate:glycerol-3-phosphate acyltransferase (C16:1)
   Glycerol 3-phosphate + Hexadecanoyl-phosphate (n-C16:1) => 1-hexadec-9-enoyl-sn-glycerol 3-phosphate + H+ + Phosphate  (cytosol)
   Genes: plsY [b3059]

48. 1-hexadec-7-enoyl-sn-glycerol 3-phosphate O-acyltransferase (n-C16:1), EC 2.3.1.51
   1-hexadec-9-enoyl-sn-glycerol 3-phosphate + Cis-hexadec-9-enoyl-[acyl-carrier protein] (n-C16:1) => Acyl carrier protein + 1,2-dihexadec-9-enoyl-sn-glycerol 3-phosphate  (cytosol)
   Genes: plsC [b3018]

49. CDP-diacylglycerol synthetase (n-C16:1), EC 2.7.7.41
   CTP + H+ + 1,2-dihexadec-9-enoyl-sn-glycerol 3-phosphate => CDP-1,2-dihexadec-9-enoylglycerol + Diphosphate  (cytosol)
   Genes: cdsA [b0175]

50. CDP-Diacylglycerol pyrophostatase (n-C16:1), EC 3.6.1.26
   CDP-1,2-dihexadec-9-enoylglycerol + H2O => CMP + 2 H+ + 1,2-dihexadec-9-enoyl-sn-glycerol 3-phosphate  (cytosol)
   Genes: cdh [b3918]

51. Phosphatidate phosphatase (n-C16:1)
   H2O + 1,2-dihexadec-9-enoyl-sn-glycerol 3-phosphate => 1,2-Diacyl-sn-glycerol (dihexadec-9-enoyl, n-C16:1) + Phosphate  (cytosol)
   Genes: pgpB [b1278]

52. Diacylglycerol kinase (n-C16:1)
   1,2-Diacyl-sn-glycerol (dihexadec-9-enoyl, n-C16:1) + ATP => ADP + H+ + 1,2-dihexadec-9-enoyl-sn-glycerol 3-phosphate  (cytosol)
   Genes: dgkA [b4042]

53. Phosphatidylglycerol synthase (n-C16:1), EC 2.7.8.5
   CDP-1,2-dihexadec-9-enoylglycerol + Glycerol 3-phosphate => CMP + H+ + Phosphatidylglycerophosphate (dihexadec-9-enoyl, n-C16:1)  (cytosol)
   Genes: pgsA [b1912]

54. Phosphatidylglycerol phosphate phosphatase (n-C16:1), EC 3.1.3.27
   H2O + Phosphatidylglycerophosphate (dihexadec-9-enoyl, n-C16:1) => Phosphatidylglycerol (dihexadec-9-enoyl, n-C16:1) + Phosphate  (cytosol)
   Genes: pgpB [b1278] or pgpA [b0418]

55. Cyclopropane fatty acid synthase (Phosphatidylglycerol, n-C16:0), EC 2.1.1.79
   2 S-Adenosyl-L-methionine + Phosphatidylglycerol (dihexadec-9-enoyl, n-C16:1) => 2 S-Adenosyl-L-homocysteine + Cyclopropane phosphatidylglycerol (dihexadec-9,10-cyclo-anoyl, n-C16:0 cyclo) + 2 H+  (cytosol)
   Genes: cfa [b1661]

56. Lysophospholipase L2 (acyltransferase, 2-acyl-glycerophosphoethanolamine, n-C16:1)
   2-Acyl-sn-glycero-3-phosphoethanolamine (n-C16:1) + Phosphatidylglycerol (dihexadec-9-enoyl, n-C16:1) => Acyl phosphatidylglycerol (n-C16:1) + Sn-Glycero-3-phosphoethanolamine  (cytosol)
   Genes: pldB [b3825]

57. Lysophospholipase L2 (acyltransferase, 2-acyl-glycerophosphoglycerol, n-C16:1)
   2-Acyl-sn-glycero-3-phosphoglycerol (n-C16:1) + Phosphatidylglycerol (dihexadec-9-enoyl, n-C16:1) => Acyl phosphatidylglycerol (n-C16:1) + Glycerophosphoglycerol  (cytosol)
   Genes: pldB [b3825]

58. Phosphatidylserine syntase (n-C16:1), EC 2.7.8.8
   CDP-1,2-dihexadec-9-enoylglycerol + L-Serine => CMP + H+ + Phosphatidylserine (dihexadec-9-enoyl, n-C16:1)  (cytosol)
   Genes: pssA [b2585]

59. Phosphatidylserine decarboxylase (n-C16:1), EC 4.1.1.65
   H+ + Phosphatidylserine (dihexadec-9-enoyl, n-C16:1) => CO2 + Phosphatidylethanolamine (dihexadec-9enoyl, n-C16:1)  (cytosol)
   Genes: psd [b4160]

60. Cyclopropane fatty acid synthase (Phosphatidylethanolamine, n-C16:0), EC 2.1.1.79
   2 S-Adenosyl-L-methionine + Phosphatidylethanolamine (dihexadec-9enoyl, n-C16:1) => 2 S-Adenosyl-L-homocysteine + Cyclopropane phosphatidylethanolamine (dihexadec-9,10-cyclo-anoyl, n-C16:0 cyclo) + 2 H+  (cytosol)
   Genes: cfa [b1661]

61. Acyl-phosphate:glycerol-3-phosphate acyltransferase (C18:0)
   Glycerol 3-phosphate + Octadecanoyl-phosphate (n-C18:0) => 1-octadecanoyl-sn-glycerol 3-phosphate + H+ + Phosphate  (cytosol)
   Genes: plsY [b3059]

62. 1-octadecanoyl-sn-glycerol 3-phosphate O-acyltransferase (n-C18:0), EC 2.3.1.51
   1-octadecanoyl-sn-glycerol 3-phosphate + Octadecanoyl-ACP (n-C18:0ACP) => Acyl carrier protein + 1,2-dioctadecanoyl-sn-glycerol 3-phosphate  (cytosol)
   Genes: plsC [b3018]

63. CDP-diacylglycerol synthetase (n-C18:0), EC 2.7.7.41
   CTP + H+ + 1,2-dioctadecanoyl-sn-glycerol 3-phosphate => CDP-1,2-dioctadecanoylglycerol + Diphosphate  (cytosol)
   Genes: cdsA [b0175]

64. CDP-Diacylglycerol pyrophostatase (n-C18:0), EC 3.6.1.26
   CDP-1,2-dioctadecanoylglycerol + H2O => CMP + 2 H+ + 1,2-dioctadecanoyl-sn-glycerol 3-phosphate  (cytosol)
   Genes: cdh [b3918]

65. Phosphatidate phosphatase (n-C18:0)
   H2O + 1,2-dioctadecanoyl-sn-glycerol 3-phosphate => 1,2-Diacyl-sn-glycerol (dioctadecanoyl, n-C18:0) + Phosphate  (cytosol)
   Genes: pgpB [b1278]

66. Diacylglycerol kinase (n-C18:0)
   1,2-Diacyl-sn-glycerol (dioctadecanoyl, n-C18:0) + ATP => ADP + H+ + 1,2-dioctadecanoyl-sn-glycerol 3-phosphate  (cytosol)
   Genes: dgkA [b4042]

67. Phosphatidylglycerol synthase (n-C18:0), EC 2.7.8.5
   CDP-1,2-dioctadecanoylglycerol + Glycerol 3-phosphate => CMP + H+ + Phosphatidylglycerophosphate (dioctadecanoyl, n-C18:0)  (cytosol)
   Genes: pgsA [b1912]

68. Phosphatidylglycerol phosphate phosphatase (n-C18:0), EC 3.1.3.27
   H2O + Phosphatidylglycerophosphate (dioctadecanoyl, n-C18:0) => Phosphatidylglycerol (dioctadecanoyl, n-C18:0) + Phosphate  (cytosol)
   Genes: pgpA [b0418] or pgpB [b1278]

69. Lysophospholipase L2 (acyltransferase, 2-acyl-glycerophosphoethanolamine, n-C18:0)
   2-Acyl-sn-glycero-3-phosphoethanolamine (n-C18:0) + Phosphatidylglycerol (dioctadecanoyl, n-C18:0) => Acyl phosphatidylglycerol (n-C18:0) + Sn-Glycero-3-phosphoethanolamine  (cytosol)
   Genes: pldB [b3825]

70. Lysophospholipase L2 (acyltransferase, 2-acyl-glycerophosphoglycerol, n-C18:0)
   2-Acyl-sn-glycero-3-phosphoglycerol (n-C18:0) + Phosphatidylglycerol (dioctadecanoyl, n-C18:0) => Acyl phosphatidylglycerol (n-C18:0) + Glycerophosphoglycerol  (cytosol)
   Genes: pldB [b3825]

71. Phosphatidylserine syntase (n-C18:0), EC 2.7.8.8
   CDP-1,2-dioctadecanoylglycerol + L-Serine => CMP + H+ + Phosphatidylserine (dioctadecanoyl, n-C18:0)  (cytosol)
   Genes: pssA [b2585]

72. Phosphatidylserine decarboxylase (n-C18:0), EC 4.1.1.65
   H+ + Phosphatidylserine (dioctadecanoyl, n-C18:0) => CO2 + Phosphatidylethanolamine (dioctadecanoyl, n-C18:0)  (cytosol)
   Genes: psd [b4160]

73. Acyl-phosphate:glycerol-3-phosphate acyltransferase (C18:1)
   Glycerol 3-phosphate + Octadecanoyl-phosphate (n-C18:1) => 1-octadec-11-enoyl-sn-glycerol 3-phosphate + H+ + Phosphate  (cytosol)
   Genes: plsY [b3059]

74. 1-octadec-7-enoyl-sn-glycerol 3-phosphate O-acyltransferase (n-C18:1), EC 2.3.1.51
   1-octadec-11-enoyl-sn-glycerol 3-phosphate + Cis-octadec-11-enoyl-[acyl-carrier protein] (n-C18:1) => Acyl carrier protein + 1,2-dioctadec-11-enoyl-sn-glycerol 3-phosphate  (cytosol)
   Genes: plsC [b3018]

75. CDP-diacylglycerol synthetase (n-C18:1), EC 2.7.7.41
   CTP + H+ + 1,2-dioctadec-11-enoyl-sn-glycerol 3-phosphate => CDP-1,2-dioctadec-11-enoylglycerol + Diphosphate  (cytosol)
   Genes: cdsA [b0175]

76. CDP-Diacylglycerol pyrophostatase (n-C18:1), EC 3.6.1.26
   CDP-1,2-dioctadec-11-enoylglycerol + H2O => CMP + 2 H+ + 1,2-dioctadec-11-enoyl-sn-glycerol 3-phosphate  (cytosol)
   Genes: cdh [b3918]

77. Phosphatidate phosphatase (n-C18:1)
   H2O + 1,2-dioctadec-11-enoyl-sn-glycerol 3-phosphate => 1,2-Diacyl-sn-glycerol (dioctadec-11-enoyl, n-C18:1) + Phosphate  (cytosol)
   Genes: pgpB [b1278]

78. Diacylglycerol kinase (n-C18:1)
   1,2-Diacyl-sn-glycerol (dioctadec-11-enoyl, n-C18:1) + ATP => ADP + H+ + 1,2-dioctadec-11-enoyl-sn-glycerol 3-phosphate  (cytosol)
   Genes: dgkA [b4042]

79. Phosphatidylglycerol synthase (n-C18:1), EC 2.7.8.5
   CDP-1,2-dioctadec-11-enoylglycerol + Glycerol 3-phosphate => CMP + H+ + Phosphatidylglycerophosphate (dioctadec-11-enoyl, n-C18:1)  (cytosol)
   Genes: pgsA [b1912]

80. Phosphatidylglycerol phosphate phosphatase (n-C18:1), EC 3.1.3.27
   H2O + Phosphatidylglycerophosphate (dioctadec-11-enoyl, n-C18:1) => Phosphatidylglycerol (dioctadec-11-enoyl, n-C18:1) + Phosphate  (cytosol)
   Genes: pgpB [b1278] or pgpA [b0418]

81. Cyclopropane fatty acid synthase (Phosphatidylglycerol, n-C18:0), EC 2.1.1.79
   2 S-Adenosyl-L-methionine + Phosphatidylglycerol (dioctadec-11-enoyl, n-C18:1) => 2 S-Adenosyl-L-homocysteine + Cyclopropane phosphatidylglycerol (dioctadec-11,12-cyclo-anoyl, n-C18:0 cyclo) + 2 H+  (cytosol)
   Genes: cfa [b1661]

82. Lysophospholipase L2 (acyltransferase, 2-acyl-glycerophosphoethanolamine, n-C18:1)
   2-Acyl-sn-glycero-3-phosphoethanolamine (n-C18:1) + Phosphatidylglycerol (dioctadec-11-enoyl, n-C18:1) => Acyl phosphatidylglycerol (n-C18:1) + Sn-Glycero-3-phosphoethanolamine  (cytosol)
   Genes: pldB [b3825]

83. Lysophospholipase L2 (acyltransferase, 2-acyl-glycerophosphoglycerol, n-C18:1)
   2-Acyl-sn-glycero-3-phosphoglycerol (n-C18:1) + Phosphatidylglycerol (dioctadec-11-enoyl, n-C18:1) => Acyl phosphatidylglycerol (n-C18:1) + Glycerophosphoglycerol  (cytosol)
   Genes: pldB [b3825]

84. Phosphatidylserine syntase (n-C18:1), EC 2.7.8.8
   CDP-1,2-dioctadec-11-enoylglycerol + L-Serine => CMP + H+ + Phosphatidylserine (dioctadec-11-enoyl, n-C18:1)  (cytosol)
   Genes: pssA [b2585]

85. Phosphatidylserine decarboxylase (n-C18:1), EC 4.1.1.65
   H+ + Phosphatidylserine (dioctadec-11-enoyl, n-C18:1) => CO2 + Phosphatidylethanolamine (dioctadec-11-enoyl, n-C18:1)  (cytosol)
   Genes: psd [b4160]

86. Cyclopropane fatty acid synthase (Phosphatidylethanolamine, n-C18:0), EC 2.1.1.79
   2 S-Adenosyl-L-methionine + Phosphatidylethanolamine (dioctadec-11-enoyl, n-C18:1) => 2 S-Adenosyl-L-homocysteine + Cyclopropane phosphatidylethanolamine (dioctadec-11,12-cyclo-anoyl, n-C18:0 cyclo) + 2 H+  (cytosol)
   Genes: cfa [b1661]

87. Glycerol-3-phosphate acyltransferase (C12:0), EC 2.3.1.15
   Dodecanoyl-ACP (n-C12:0ACP) + Glycerol 3-phosphate => 1-dodecanoyl-sn-glycerol 3-phosphate + Acyl carrier protein  (cytosol)
   Genes: acpP [b1094] and plsB [b4041]

88. Glycerol-3-phosphate acyltransferase (C14:0), EC 2.3.1.15
   Glycerol 3-phosphate + Myristoyl-ACP (n-C14:0ACP) => 1-tetradecanoyl-sn-glycerol 3-phosphate + Acyl carrier protein  (cytosol)
   Genes: acpP [b1094] and plsB [b4041]

89. Glycerol-3-phosphate acyltransferase (C14:1), EC 2.3.1.15
   Glycerol 3-phosphate + Cis-tetradec-7-enoyl-[acyl-carrier protein] (n-C14:1) => 1-tetradec-7-enoyl-sn-glycerol 3-phosphate + Acyl carrier protein  (cytosol)
   Genes: acpP [b1094] and plsB [b4041]

90. Glycerol-3-phosphate acyltransferase (C16:0), EC 2.3.1.15
   Glycerol 3-phosphate + Palmitoyl-ACP (n-C16:0ACP) => 1-hexadecanoyl-sn-glycerol 3-phosphate + Acyl carrier protein  (cytosol)
   Genes: acpP [b1094] and plsB [b4041]

91. Glycerol-3-phosphate acyltransferase (C16:1), EC 2.3.1.15
   Glycerol 3-phosphate + Cis-hexadec-9-enoyl-[acyl-carrier protein] (n-C16:1) => 1-hexadec-9-enoyl-sn-glycerol 3-phosphate + Acyl carrier protein  (cytosol)
   Genes: acpP [b1094] and plsB [b4041]

92. Glycerol-3-phosphate acyltransferase (C18:0), EC 2.3.1.15
   Glycerol 3-phosphate + Octadecanoyl-ACP (n-C18:0ACP) => 1-octadecanoyl-sn-glycerol 3-phosphate + Acyl carrier protein  (cytosol)
   Genes: acpP [b1094] and plsB [b4041]

93. Glycerol-3-phosphate acyltransferase (C18:1), EC 2.3.1.15
   Glycerol 3-phosphate + Cis-octadec-11-enoyl-[acyl-carrier protein] (n-C18:1) => 1-octadec-11-enoyl-sn-glycerol 3-phosphate + Acyl carrier protein  (cytosol)
   Genes: acpP [b1094] and plsB [b4041]

94. Phosphatidylserine syntase (n-C14:0)
   CDP-1,2-ditetradecanoylglycerol + L-Serine => CMP + H+ + Phosphatidylserine (ditetradecanoyl, n-C14:0)  (cytosol)
   Genes: pssA [b2585]

95. Phosphatidylserine decarboxylase (n-C14:0)
   H+ + Phosphatidylserine (ditetradecanoyl, n-C14:0) => CO2 + Phosphatidylethanolamine (ditetradecanoyl, n-C14:0)  (cytosol)
   Genes: psd [b4160]

96. Lysophospholipase L2 (acyltransferase, 2-acyl-glycerophosphoglycerol, n-C12:0)
   2-Acyl-sn-glycero-3-phosphoglycerol (n-C12:0) + Phosphatidylglycerol (didodecanoyl, n-C12:0) => Acyl phosphatidylglycerol (n-C12:0) + Glycerophosphoglycerol  (cytosol)
   Genes: pldB [b3825]

97. Phosphatidylserine syntase (n-C12:0), EC 2.7.8.8
   CDP-1,2-didodecanoylglycerol + L-Serine => CMP + H+ + Phosphatidylserine (didodecanoyl, n-C12:0)  (cytosol)
   Genes: pssA [b2585]

98. Phosphatidylserine decarboxylase (n-C12:0), EC 4.1.1.65
   H+ + Phosphatidylserine (didodecanoyl, n-C12:0) => CO2 + Phosphatidylethanolamine (didodecanoyl, n-C12:0)  (cytosol)
   Genes: psd [b4160]

99. Acylphosphatase (C12:0)
   Dodecanoly-phosphate (n-C12:0) + H2O => Dodecanoate (n-C12:0) + 2 H+ + Phosphate  (cytosol)
   Genes: yccX [b0968]

100. 2-acyl-glycerophospho-ethanolamine acyltransferase (n-C12:0)
   2-Acyl-sn-glycero-3-phosphoethanolamine (n-C12:0) + ATP + Dodecanoate (n-C12:0) => AMP + Phosphatidylethanolamine (didodecanoyl, n-C12:0) + Diphosphate  (cytosol)
   Genes: aas [b2836]

101. 2-acyl-glycerophospho-glycerol acyltransferase (n-C12:0)
   2-Acyl-sn-glycero-3-phosphoglycerol (n-C12:0) + ATP + Dodecanoate (n-C12:0) => AMP + Phosphatidylglycerol (didodecanoyl, n-C12:0) + Diphosphate  (cytosol)
   Genes: aas [b2836]

102. Acyl-(acyl carrier protein):phosphate acyltransferase (C14:0)
   H+ + Myristoyl-ACP (n-C14:0ACP) + Phosphate => Acyl carrier protein + Tetradecanoyl-phosphate (n-C14:0)  (cytosol)
   Genes: acpP [b1094] and plsX [b1090]

103. Acylphosphatase (C14:0)
   H2O + Tetradecanoyl-phosphate (n-C14:0) => 2 H+ + Phosphate + Tetradecanoate (n-C14:0)  (cytosol)
   Genes: yccX [b0968]

104. 2-acyl-glycerophospho-ethanolamine acyltransferase (n-C14:0)
   2-Acyl-sn-glycero-3-phosphoethanolamine (n-C14:0) + ATP + Tetradecanoate (n-C14:0) => AMP + Phosphatidylethanolamine (ditetradecanoyl, n-C14:0) + Diphosphate  (cytosol)
   Genes: aas [b2836]

105. 2-acyl-glycerophospho-glycerol acyltransferase (n-C14:0)
   2-Acyl-sn-glycero-3-phosphoglycerol (n-C14:0) + ATP + Tetradecanoate (n-C14:0) => AMP + Phosphatidylglycerol (ditetradecanoyl, n-C14:0) + Diphosphate  (cytosol)
   Genes: aas [b2836]

106. Acyl-(acyl carrier protein):phosphate acyltransferase (C14:1)
   H+ + Phosphate + Cis-tetradec-7-enoyl-[acyl-carrier protein] (n-C14:1) => Acyl carrier protein + Tetradecanoyl-phosphate (n-C14:1)  (cytosol)
   Genes: acpP [b1094] and plsX [b1090]

107. Acylphosphatase (C14:1)
   H2O + Tetradecanoyl-phosphate (n-C14:1) => 2 H+ + Phosphate + Tetradecenoate (n-C14:1)  (cytosol)
   Genes: yccX [b0968]

108. 2-acyl-glycerophospho-ethanolamine acyltransferase (n-C14:1)
   2-Acyl-sn-glycero-3-phosphoethanolamine (n-C14:1) + ATP + Tetradecenoate (n-C14:1) => AMP + Phosphatidylethanolamine (ditetradec-7-enoyl, n-C14:1) + Diphosphate  (cytosol)
   Genes: aas [b2836]

109. 2-acyl-glycerophospho-glycerol acyltransferase (n-C14:1)
   2-Acyl-sn-glycero-3-phosphoglycerol (n-C14:1) + ATP + Tetradecenoate (n-C14:1) => AMP + Phosphatidylglycerol (ditetradec-7-enoyl, n-C14:1) + Diphosphate  (cytosol)
   Genes: aas [b2836]

110. Acyl-(acyl carrier protein):phosphate acyltransferase (C16:0)
   H+ + Palmitoyl-ACP (n-C16:0ACP) + Phosphate => Acyl carrier protein + Hexadecanoyl-phosphate (n-C16:0)  (cytosol)
   Genes: acpP [b1094] and plsX [b1090]

111. Acylphosphatase (C16:0)
   H2O + Hexadecanoyl-phosphate (n-C16:0) => 2 H+ + Hexadecanoate (n-C16:0) + Phosphate  (cytosol)
   Genes: yccX [b0968]

112. 2-acyl-glycerophospho-ethanolamine acyltransferase (n-C16:0), EC 2.3.1.40
   2-Acyl-sn-glycero-3-phosphoethanolamine (n-C16:0) + ATP + Hexadecanoate (n-C16:0) => AMP + Phosphatidylethanolamine (dihexadecanoyl, n-C16:0) + Diphosphate  (cytosol)
   Genes: aas [b2836]

113. 2-acyl-glycerophospho-glycerol acyltransferase (n-C16:0)
   2-Acyl-sn-glycero-3-phosphoglycerol (n-C16:0) + ATP + Hexadecanoate (n-C16:0) => AMP + Phosphatidylglycerol (dihexadecanoyl, n-C16:0) + Diphosphate  (cytosol)
   Genes: aas [b2836]

114. Acyl-(acyl carrier protein):phosphate acyltransferase (C16:1)
   H+ + Cis-hexadec-9-enoyl-[acyl-carrier protein] (n-C16:1) + Phosphate => Acyl carrier protein + Hexadecanoyl-phosphate (n-C16:1)  (cytosol)
   Genes: acpP [b1094] and plsX [b1090]

115. Acylphosphatase (C16:1)
   H2O + Hexadecanoyl-phosphate (n-C16:1) => 2 H+ + Hexadecenoate (n-C16:1) + Phosphate  (cytosol)
   Genes: yccX [b0968]

116. 2-acyl-glycerophospho-ethanolamine acyltransferase (n-C16:1)
   2-Acyl-sn-glycero-3-phosphoethanolamine (n-C16:1) + ATP + Hexadecenoate (n-C16:1) => AMP + Phosphatidylethanolamine (dihexadec-9enoyl, n-C16:1) + Diphosphate  (cytosol)
   Genes: aas [b2836]

117. 2-acyl-glycerophospho-glycerol acyltransferase (n-C16:1)
   2-Acyl-sn-glycero-3-phosphoglycerol (n-C16:1) + ATP + Hexadecenoate (n-C16:1) => AMP + Phosphatidylglycerol (dihexadec-9-enoyl, n-C16:1) + Diphosphate  (cytosol)
   Genes: aas [b2836]

118. Acyl-(acyl carrier protein):phosphate acyltransferase (C18:0)
   H+ + Octadecanoyl-ACP (n-C18:0ACP) + Phosphate => Acyl carrier protein + Octadecanoyl-phosphate (n-C18:0)  (cytosol)
   Genes: acpP [b1094] and plsX [b1090]

119. Acylphosphatase (C18:0)
   H2O + Octadecanoyl-phosphate (n-C18:0) => 2 H+ + Octadecanoate (n-C18:0) + Phosphate  (cytosol)
   Genes: yccX [b0968]

120. 2-acyl-glycerophospho-ethanolamine acyltransferase (n-C18:0), EC 2.3.1.40
   2-Acyl-sn-glycero-3-phosphoethanolamine (n-C18:0) + ATP + Octadecanoate (n-C18:0) => AMP + Phosphatidylethanolamine (dioctadecanoyl, n-C18:0) + Diphosphate  (cytosol)
   Genes: aas [b2836]

121. 2-acyl-glycerophospho-glycerol acyltransferase (n-C18:0)
   2-Acyl-sn-glycero-3-phosphoglycerol (n-C18:0) + ATP + Octadecanoate (n-C18:0) => AMP + Phosphatidylglycerol (dioctadecanoyl, n-C18:0) + Diphosphate  (cytosol)
   Genes: aas [b2836]

122. Acyl-(acyl carrier protein):phosphate acyltransferase (C18:1)
   H+ + Cis-octadec-11-enoyl-[acyl-carrier protein] (n-C18:1) + Phosphate => Acyl carrier protein + Octadecanoyl-phosphate (n-C18:1)  (cytosol)
   Genes: acpP [b1094] and plsX [b1090]

123. Acylphosphatase (C18:1)
   H2O + Octadecanoyl-phosphate (n-C18:1) => 2 H+ + Octadecenoate (n-C18:1) + Phosphate  (cytosol)
   Genes: yccX [b0968]

124. 2-acyl-glycerophospho-ethanolamine acyltransferase (n-C18:1)
   2-Acyl-sn-glycero-3-phosphoethanolamine (n-C18:1) + ATP + Octadecenoate (n-C18:1) => AMP + Phosphatidylethanolamine (dioctadec-11-enoyl, n-C18:1) + Diphosphate  (cytosol)
   Genes: aas [b2836]

125. 2-acyl-glycerophospho-glycerol acyltransferase (n-C18:1)
   2-Acyl-sn-glycero-3-phosphoglycerol (n-C18:1) + ATP + Octadecenoate (n-C18:1) => AMP + Phosphatidylglycerol (dioctadec-11-enoyl, n-C18:1) + Diphosphate  (cytosol)
   Genes: aas [b2836]